Path2Models BMID000000142636: genome-scale metabolic model of Corynebacterium pseudotuberculosis 258
Generated automatically from KEGG and MetaCyc with the SuBliMinaL Toolbox for the Path2Models project (PMID 24180668). The file also holds 762 placeholder transport steps without genes, one for each metabolite, which are not listed.

The model has 740 reactions, 1467 metabolites and 444 genes. Metabolites by compartment: intracellular 718, extracellular 716, biomass 33.
The model assigns no subsystems; reactions are grouped by the KEGG pathway of their KEGG reaction, so a group may be only a fragment of its pathway. Arrows are two-way because the pipeline did not curate directions.

Subsystems (reactions, genes):
- Purine metabolism: 71, 59
- Porphyrin and chlorophyll metabolism: 45, 31
- Fatty acid biosynthesis: 44, 5
- Pyrimidine metabolism: 41, 42
- Glycolysis / Gluconeogenesis: 35, 32
- Pyruvate metabolism: 30, 28
- Phenylalanine, tyrosine and tryptophan biosynthesis: 29, 22
- Amino sugar and nucleotide sugar metabolism: 27, 26
- Glycine, serine and threonine metabolism: 25, 26
- One carbon pool by folate: 25, 13
- Carbon fixation pathways in prokaryotes: 24, 35
- Valine, leucine and isoleucine biosynthesis: 24, 11
- Citrate cycle (TCA cycle): 23, 21
- Alanine, aspartate and glutamate metabolism: 23, 20
- Arginine and proline metabolism: 22, 18
- Aminoacyl-tRNA biosynthesis: 22, 25
- Methane metabolism: 21, 26
- Pentose phosphate pathway: 20, 17
- Starch and sucrose metabolism: 20, 18
- Folate biosynthesis: 20, 10
- Cysteine and methionine metabolism: 19, 17
- Carbon fixation in photosynthetic organisms: 17, 15
- Pantothenate and CoA biosynthesis: 17, 13
- Terpenoid backbone biosynthesis: 17, 12
- Valine, leucine and isoleucine degradation: 16, 12
- Reactions with no subsystem: 15, 23
- Nitrogen metabolism: 15, 9
- Galactose metabolism: 14, 11
- Glyoxylate and dicarboxylate metabolism: 14, 17
- Lysine biosynthesis: 14, 16
- Peptidoglycan biosynthesis: 14, 10
- Fructose and mannose metabolism: 13, 11
- Ubiquinone and other terpenoid-quinone biosynthesis: 12, 10
- Nicotinate and nicotinamide metabolism: 12, 7
- Riboflavin metabolism: 11, 6
- Histidine metabolism: 10, 12
- Glycerophospholipid metabolism: 10, 9
- Fatty acid degradation: 9, 4
- Propanoate metabolism: 9, 13
- Vitamin B6 metabolism: 9, 5
- Butanoate metabolism: 8, 13
- Glutathione metabolism: 7, 7
- Biosynthesis of unsaturated fatty acids: 7, 4
- Fatty acid elongation: 7, 4
- Tyrosine metabolism: 7, 7
- Glycerolipid metabolism: 7, 6
- Biotin metabolism: 7, 7
- Phenylalanine metabolism: 6, 5
- Selenocompound metabolism: 6, 4
- Streptomycin biosynthesis: 6, 8
- Inositol phosphate metabolism: 5, 4
- C5-Branched dibasic acid metabolism: 5, 6
- Sulfur metabolism: 4, 3
- D-Glutamine and D-glutamate metabolism: 4, 5
- Thiamine metabolism: 4, 4
- Lipoic acid metabolism: 4, 2
- Pentose and glucuronate interconversions: 3, 3
- Cyanoamino acid metabolism: 3, 5
- Taurine and hypotaurine metabolism: 3, 4
- Glucosinolate biosynthesis: 3, 2
- Butirosin and neomycin biosynthesis: 3, 3
- Ascorbate and aldarate metabolism: 2, 2
- Lysine degradation: 2, 2
- Tryptophan metabolism: 2, 2
- Aminobenzoate degradation: 2, 2
- Novobiocin biosynthesis: 2, 4
- Isoquinoline alkaloid biosynthesis: 2, 3
- Tropane, piperidine and pyridine alkaloid biosynthesis: 2, 3
- beta-Alanine metabolism: 2, 2
- Phosphonate and phosphinate metabolism: 2, 2
- D-Alanine metabolism: 2, 2
- Polyketide sugar unit biosynthesis: 2, 2
- Arachidonic acid metabolism: 2, 1
- Chloroalkane and chloroalkene degradation: 2, 1
- Naphthalene degradation: 2, 1
- Limonene and pinene degradation: 2, 1
- Retinol metabolism: 2, 1
- Benzoate degradation: 1, 1
- Biosynthesis of siderophore group nonribosomal peptides: 1, 1
- Atrazine degradation: 1, 3
- Caprolactam degradation: 1, 1
- Benzoxazinoid biosynthesis: 1, 1
- Biosynthesis of vancomycin group antibiotics: 1, 1
- Tetracycline biosynthesis: 1, 2
- Aflatoxin biosynthesis: 1, 2
- Biosynthesis of type II polyketide products: 1, 1
- Linoleic acid metabolism: 1, 1
- Zeatin biosynthesis: 1, 1
- Lipopolysaccharide biosynthesis: 1, 1
- N-Glycan biosynthesis: 1, 1
- Biosynthesis of ansamycins: 1, 1
- Geraniol degradation: 1, 1

Biomass reaction BIOMASS_REACTION: glycine + L-tyrosine zwitterion + L-aspartate(1-) + L-lysinium(1+) + L-threonine zwitterion + L-isoleucine zwitterion + L-leucine zwitterion + L-valine zwitterion + L-argininium(1+) + L-asparagine zwitterion + glutamate(1-) + L-glutamine zwitterion + L-proline + L-histidine zwitterion + L-alanine zwitterion + L-serine + L-cysteine zwitterion + L-methionine zwitterion + L-phenylalanine + L-tryptophan zwitterion + AMP + GMP(3-) + CMP + UMP(2-) + dAMP + dGMP(2-) + dCMP(2-) + dTMP + glycogen + ATP => ADP + phosphate + biomass